A KEGG organism pathway
Organism: Histophilus somni 129PT (Prokaryotes > Bacteria > other Gammaproteobacteria > Histophilus)
Genes are placed on KEGG's reference pathway by orthology. The organism may not use every step.

## Genes
secY (HS_0080): preprotein translocase subunit SecY [K03076]
secE (HS_0194): preprotein translocase subunit SecE [K03073]
secG (HS_1311): preprotein translocase subunit SecG [K03075]
secD (HS_1313): preprotein translocase subunit SecD [K03072]
secF (HS_1312): preprotein translocase subunit SecF [K03074]
yajC (HS_1314): preprotein translocase subunit YajC [K03210]
oxaA (HS_0133): inner membrane protein translocase component YidC [K03217]
secA (HS_0990): preprotein translocase subunit SecA [K03070; EC 7.4.2.8]
secB (HS_0156): preprotein translocase subunit SecB [K03071]
ffh (HS_1427): signal recognition particle subunit FFH/SRP54 (srp54) [K03106; EC 3.6.5.4]
ftsY (HS_0414): signal recognition particle-docking protein FtsY [K03110]
tatA (HS_0545): Sec-independent protein translocase [K03116]
tatB (HS_0546): Sec-independent protein translocase TatB [K03117]
tatC (HS_0547): Sec-independent protein translocase TatC [K03118]
lepB (HS_1241): signal peptidase I [K03100; EC 3.4.21.89]
lspA (HS_0185): lipoprotein signal peptidase [K03101; EC 3.4.23.36]

The pathway described above: Protein export - Histophilus somni 129PT
KEGG pathway hso03060
Class: Genetic Information Processing > Folding, sorting and degradation
